One subsystem of Path2Models BMID000000140251, a genome-scale metabolic model of Desulfovibrio vulgaris subsp. vulgaris (strain DP4): 1 reaction and 1 gene.
The model assigns no subsystems; reactions are grouped by the KEGG pathway of their KEGG reaction, so a group may be only a fragment of its pathway. Arrows are two-way because the pipeline did not curate directions.

- H(+) + malonyl-CoA(5-) + ADP + phosphate ⇌ acetyl-CoA(4-) + ATP + bicarbonate in the intracellular. Acetyl-CoA:carbon-dioxide ligase (ADP-forming) (EC 6.4.1.2), encoded by Dvul_1016.

Subsystem: Aflatoxin biosynthesis